Aminoacyl-tRNA biosynthesis in Streptococcus suis (strain SC84)
Subsystem of Path2Models BMID000000140899, a genome-scale metabolic model of Streptococcus suis (strain SC84). It holds 25 reactions and 49 genes.
The model assigns no subsystems; reactions are grouped by the KEGG pathway of their KEGG reaction, so a group may be only a fragment of its pathway. Arrows are two-way because the pipeline did not curate directions.

1. 10-Formyltetrahydrofolate:L-methionyl-tRNA N-formyltransferase, EC 2.1.2.9
   (6S)-5,6,7,8-tetrahydrofolate + N-formylmethionyl-tRNA(fMet) <-> 10-formyltetrahydrofolate(2-) + Met-tRNA(Met)  (intracellular)
   Genes: SSUSC84_0367
   KEGG R03940

2. L-Methionine:tRNAMet ligase (AMP-forming), EC 6.1.1.10
   H(+) + diphosphate(3-) + AMP + Met-tRNA(Met) <-> ATP + L-methionine zwitterion + tRNA(Met)  (intracellular)
   Genes: SSUSC84_1117 or MetaCyc_GJFC_1182_MONOMER
   KEGG R03659

3. L-Cysteine:tRNA(Cys) ligase (AMP-forming), EC 6.1.1.16
   H(+) + ATP + L-cysteine zwitterion + tRNA(Cys) <-> diphosphate(3-) + AMP + L-cysteinyl-tRNA(Cys)  (intracellular)
   Genes: SSUSC84_1740 or MetaCyc_GJFC_1814_MONOMER
   KEGG R03650

4. L-Isoleucine:tRNA(Ile) ligase (AMP-forming), EC 6.1.1.5
   H(+) + diphosphate(3-) + AMP + L-isoleucyl-tRNA(Ile) <-> L-isoleucine zwitterion + ATP + tRNA(Ile)  (intracellular)
   Genes: SSUSC84_0425 or MetaCyc_GJFC_485_MONOMER
   KEGG R03656

5. L-Asparagine:tRNA(Asn) ligase (AMP-forming), EC 6.1.1.22
   H(+) + diphosphate(3-) + AMP + Asn-tRNA(Asn) <-> L-asparagine zwitterion + ATP + tRNA(Asn)  (intracellular)
   Genes: SSUSC84_0546 or MetaCyc_GJFC_608_MONOMER
   KEGG R03648

6. L-Histidine:tRNA(His) ligase (AMP-forming), EC 6.1.1.21
   H(+) + diphosphate(3-) + AMP + L-histidyl-tRNA(His) <-> L-histidine zwitterion + ATP + tRNA(His)  (intracellular)
   Genes: SSUSC84_0248 or MetaCyc_GJFC_286_MONOMER
   KEGG R03655

7. L-Phenylalanine:tRNA(Ala) ligase (AMP-forming), EC 6.1.1.20
   H(+) + diphosphate(3-) + AMP + L-phenylalanyl-tRNA(Phe) <-> ATP + tRNA(Phe) + L-phenylalanine  (intracellular)
   Genes: SSUSC84_1033 or SSUSC84_1035 or MetaCyc_GJFC_1097_MONOMER or MetaCyc_GJFC_1099_MONOMER
   KEGG R03660

8. L-Arginine:tRNA(Arg) ligase (AMP-forming), EC 6.1.1.19
   2 H(+) + diphosphate(3-) + AMP + Arg-tRNA(Arg) <-> ATP + L-argininium(1+) + tRNA(Arg)  (intracellular)
   Genes: SSUSC84_1928 or MetaCyc_GJFC_2006_MONOMER
   KEGG R03646

9. glycine:tRNA(Gly) ligase (AMP-forming), EC 6.1.1.14
   H(+) + diphosphate(3-) + AMP + glycyl-tRNA(Gly) <-> glycine + ATP + tRNA(Gly)  (intracellular)
   Genes: SSUSC84_1596 or SSUSC84_1597 or MetaCyc_GJFC_1669_MONOMER or MetaCyc_GJFC_1670_MONOMER
   KEGG R03654

10. L-Aspartate:tRNA(Asp) ligase (AMP-forming), EC 6.1.1.12, 6.1.1.23
   ATP + L-aspartate(1-) + tRNA(Asp) <-> diphosphate(3-) + AMP + L-aspartyl-tRNA(Asn)  (intracellular)
   Genes: SSUSC84_1941 or MetaCyc_GJFC_2020_MONOMER
   KEGG R05577

11. Asp-tRNA(Asn):L-glutamine amido-ligase (ADP-forming), EC 6.3.5.6
   H2O + ATP + L-glutamine zwitterion + L-aspartyl-tRNA(Asn) <-> 2 H(+) + ADP + L-glutamate + Asn-tRNA(Asn) + phosphate  (intracellular)
   Genes: SSUSC84_0311 or SSUSC84_0312 or SSUSC84_0313
   KEGG R04212

12. Glu-tRNA(Gln):L-glutamine amido-ligase(ADP-forming), EC 6.3.5.7
   H2O + ATP + L-glutamine zwitterion + L-glutamyl-tRNA(Glu) <-> 2 H(+) + ADP + L-glutamate + Gln-tRNA(Gln) + phosphate  (intracellular)
   Genes: SSUSC84_0311 or SSUSC84_0312 or SSUSC84_0313 or MetaCyc_GJFC_356_MONOMER or MetaCyc_GJFC_357_MONOMER or MetaCyc_GJFC_358_MONOMER
   KEGG R03905

13. L-Glutamine:tRNA(Gln) ligase (AMP-forming), EC 6.1.1.18
   H(+) + diphosphate(3-) + AMP + Gln-tRNA(Gln) <-> ATP + L-glutamine zwitterion + tRNA(Gln)  (intracellular)
   KEGG R03652

14. L-Glutamate:tRNA(Gln) ligase (AMP-forming), EC 6.1.1.24
   H(+) + ATP + tRNA(Gln) + L-glutamate <-> diphosphate(3-) + AMP + L-glutamyl-tRNA(Glu)  (intracellular)
   Genes: SSUSC84_1837 or MetaCyc_GJFC_1913_MONOMER
   KEGG R03651

15. L-glutamate:tRNA(Glu) ligase (AMP-forming), EC 6.1.1.17, 6.1.1.24
   ATP + L-glutamate + tRNA(Glu) <-> diphosphate(3-) + AMP + L-glutamyl-tRNA(Glu)  (intracellular)
   Genes: SSUSC84_1837 or MetaCyc_GJFC_1913_MONOMER
   KEGG R05578

16. L-Serine:tRNA(Ser) ligase (AMP-forming), EC 6.1.1.11
   H(+) + diphosphate(3-) + AMP + L-seryl-tRNA(Ser) <-> ATP + L-serine + tRNA(Ser)  (intracellular)
   Genes: SSUSC84_1613 or MetaCyc_GJFC_1687_MONOMER
   KEGG R03662

17. L-serine:tRNASec ligase (AMP-forming), EC 6.1.1.11
   H(+) + ATP + L-serine + tRNA(Sec) <-> diphosphate(3-) + AMP + L-seryl-tRNA(Sec)  (intracellular)
   Genes: SSUSC84_1613 or MetaCyc_GJFC_1687_MONOMER
   KEGG R08218

18. L-Valine:tRNAVal ligase (AMP-forming), EC 6.1.1.9
   H(+) + diphosphate(3-) + AMP + L-valyl-tRNA(Val) <-> L-valine zwitterion + ATP + tRNA(Val)  (intracellular)
   Genes: SSUSC84_0397 or MetaCyc_GJFC_456_MONOMER
   KEGG R03665

19. L-Alanine:tRNA(Ala) ligase (AMP-forming), EC 6.1.1.7
   H(+) + diphosphate(3-) + AMP + Ala-tRNA(Ala) <-> ATP + L-alanine zwitterion + tRNA(Ala)  (intracellular)
   Genes: SSUSC84_1109 or MetaCyc_GJFC_1173_MONOMER
   KEGG R03038

20. L-Lysine:tRNALys ligase (AMP-forming), EC 6.1.1.6
   H(+) + ATP + L-lysinium(1+) + MNXM95609 <-> diphosphate(3-) + AMP + L-lysyl-tRNA(Lys)  (intracellular)
   Genes: SSUSC84_0454 or MetaCyc_GJFC_514_MONOMER
   KEGG R03658

21. L-Leucine:tRNA(Leu) ligase (AMP-forming), EC 6.1.1.4
   H(+) + diphosphate(3-) + AMP + Leu-tRNA(Leu) <-> L-leucine zwitterion + ATP + tRNA(Leu)  (intracellular)
   Genes: SSUSC84_1885 or MetaCyc_GJFC_1962_MONOMER
   KEGG R03657

22. L-Threonine:tRNA(Thr) ligase (AMP-forming), EC 6.1.1.3
   H(+) + diphosphate(3-) + AMP + L-threonyl-tRNA(Thr) <-> L-threonine zwitterion + ATP + tRNA(Thr)  (intracellular)
   Genes: SSUSC84_1229 or MetaCyc_GJFC_1294_MONOMER
   KEGG R03663

23. L-Tryptophan -tRNA(Trp) ligase (AMP-forming), EC 6.1.1.2
   H(+) + diphosphate(3-) + AMP + L-tryptophyl-tRNA(Trp) <-> ATP + tRNA(Trp) + L-tryptophan zwitterion  (intracellular)
   Genes: SSUSC84_1979 or MetaCyc_GJFC_2058_MONOMER
   KEGG R03664

24. L-Tyrosine:tRNA(Tyr) ligase (AMP-forming), EC 6.1.1.1
   H(+) + diphosphate(3-) + AMP + L-tyrosyl-tRNA(Tyr) <-> ATP + L-tyrosine zwitterion + tRNA(Tyr)  (intracellular)
   Genes: SSUSC84_0115 or MetaCyc_GJFC_151_MONOMER
   KEGG R02918

25. L-proline:tRNA(Pro) ligase (AMP-forming), EC 6.1.1.15
   H(+) + diphosphate(3-) + AMP + L-prolyl-tRNA(Pro) <-> L-proline + ATP + tRNA(Pro)  (intracellular)
   Genes: SSUSC84_1775 or MetaCyc_GJFC_1849_MONOMER
   KEGG R03661

Genes: SSUSC84_0367, SSUSC84_0425, MetaCyc_GJFC_485_MONOMER, SSUSC84_0546, MetaCyc_GJFC_608_MONOMER, SSUSC84_0248, MetaCyc_GJFC_286_MONOMER, SSUSC84_1033, SSUSC84_1035, MetaCyc_GJFC_1097_MONOMER, MetaCyc_GJFC_1099_MONOMER, SSUSC84_1928, MetaCyc_GJFC_2006_MONOMER, SSUSC84_1740, MetaCyc_GJFC_1814_MONOMER, SSUSC84_1596, SSUSC84_1597, MetaCyc_GJFC_1669_MONOMER, MetaCyc_GJFC_1670_MONOMER, SSUSC84_1941, MetaCyc_GJFC_2020_MONOMER, SSUSC84_1613, MetaCyc_GJFC_1687_MONOMER, SSUSC84_1117, MetaCyc_GJFC_1182_MONOMER, SSUSC84_0397, MetaCyc_GJFC_456_MONOMER, SSUSC84_1109, MetaCyc_GJFC_1173_MONOMER, SSUSC84_0454, MetaCyc_GJFC_514_MONOMER, SSUSC84_1885, MetaCyc_GJFC_1962_MONOMER, SSUSC84_1229, MetaCyc_GJFC_1294_MONOMER, SSUSC84_1979, MetaCyc_GJFC_2058_MONOMER, SSUSC84_0115, MetaCyc_GJFC_151_MONOMER, SSUSC84_1775, MetaCyc_GJFC_1849_MONOMER, SSUSC84_0311, SSUSC84_0312, SSUSC84_0313, MetaCyc_GJFC_356_MONOMER, MetaCyc_GJFC_357_MONOMER, MetaCyc_GJFC_358_MONOMER, SSUSC84_1837, MetaCyc_GJFC_1913_MONOMER